One subsystem of 1946334.0 (lanl/friendlyNets), a genome-scale metabolic model of Chthonomonas sp. UBA2387: 6 reactions and 5 genes.
The model file names no subsystems; reactions are grouped by the subsystem or pathway that their identifiers have in BiGG, VMH, KEGG or MetaCyc, so a group may be only a fragment of its pathway.

1. ATP:D-tagatose-6-phosphate 1-phosphotransferase, EC 2.7.1.11, 2.7.1.144, 2.7.1.56
   D-Tagatose 6-phosphate + ATP -> D-Tagatose 1,6-biphosphate + ADP + H+  (cytosol)
   Genes: MBL8048664.1

2. UDPglucose 4-epimerase, EC 5.1.3.2
   UDP-glucose <-> UDP-galactose  (cytosol)
   Genes: MBL8047646.1

3. UDPglucose:alpha-D-galactose-1-phosphate uridylyltransferase, EC 2.7.7.12
   UDP-glucose + D-Galactose 1-phosphate <-> UDP-galactose + Glucose-1-phosphate  (cytosol)
   Genes: MBL8047541.1

4. N-Acetyl-D-galactosamine 6-phosphate amidohydrolase, EC 3.5.1.25
   N-Acetyl-D-galactosamine 6-phosphate + H2O <-> D-Galactosamine 6-phosphate + Acetate  (cytosol)
   Genes: MBL8049117.1

5. ATP:D-galactose 1-phosphotransferase, EC 2.7.1.6
   ATP + Galactose -> ADP + H+ + D-Galactose 1-phosphate  (cytosol)
   Genes: MBL8047540.1

6. UTP:alpha-D-galactose-1-phosphate uridylyltransferase, EC 2.7.7.10
   D-Galactose 1-phosphate + UTP -> PPi + UDP-galactose  (cytosol)
   Genes: MBL8047541.1

Subsystem: Galactose metabolism